Carbohydrate Metabolism in an organism or community that the file does not name
Subsystem of GCF_964249565.1 (pascalaldo/bigg_models_data), a genome-scale metabolic model of an organism or community that the file does not name. It holds 10 reactions and 9 genes.
The model file names no subsystems; reactions are grouped by the subsystem or pathway that their identifiers have in BiGG, VMH, KEGG or MetaCyc, so a group may be only a fragment of its pathway.

1. 6-phospho-beta-galactosidase (6PGALSZ_1)
   H2O + Lactose-6-phosphate <-> D-Galactose 6-phosphate + Beta-D-Glucose  (cytosol)
   Genes: CLOINNGCF_964249565_06115

2. Alpha-D-Glucose 1-epimerase (GLCE)
   D-Glucose <-> Beta-D-Glucose  (cytosol)

3. Arbutin 6-phosphate glucohydrolase (AB6PGH_1)
   Arbutin 6-phosphate + H2O -> Beta D glucose 6 phosphate + Hydroquinone  (cytosol)
   Genes: CLOINNGCF_964249565_14005

4. Acetolactate decarboxylase (ACLDC), EC 4.1.1.5
   (S)-2-Acetolactate + H+ -> R Acetoin + CO2  (cytosol)

5. Arabino-3-hexulose-6-P Isomerase (AH6PI)
   D-Fructose 6-phosphate -> Arabino-3-hexulose-6-P  (cytosol)
   Genes: CLOINNGCF_964249565_08570

6. Ribulose-5-P Synthetase (RU5PS)
   Arabino-3-hexulose-6-P -> Formaldehyde + D-Ribulose 5-phosphate  (cytosol)
   Genes: CLOINNGCF_964249565_08565

7. N-acetyl-D-mannosamine kinase (AMANK_1)
   N-Acetyl-D-mannosamine + ATP -> N-Acetyl-D-mannosamine 6-phosphate + ADP + H+  (cytosol)
   Genes: CLOINNGCF_964249565_12755

8. Aldose 1-epimerase (GalMr), EC 5.1.3.3
   Alpha D-glucose <-> D-Glucose  (cytosol)
   Genes: CLOINNGCF_964249565_08870

9. Phosphoglycolate phosphatase (PGLYCP_1)
   2-Phosphoglycolate + H2O -> Glycolate + Phosphate  (cytosol)
   Genes: CLOINNGCF_964249565_05845 or CLOINNGCF_964249565_12970

10. Ribokinase reversible (RBK2)
   ATP + D-Ribose -> ADP + Alpha-D-Ribose 5-phosphate + H+  (cytosol)
   Genes: CLOINNGCF_964249565_11490

Genes: CLOINNGCF_964249565_06115, CLOINNGCF_964249565_14005, CLOINNGCF_964249565_08570, CLOINNGCF_964249565_12755, CLOINNGCF_964249565_08870, CLOINNGCF_964249565_05845, CLOINNGCF_964249565_12970, CLOINNGCF_964249565_11490, CLOINNGCF_964249565_08565